Pentose phosphate pathway in Atopostipes suicloacalis
Subsystem of 180295.0 (lanl/friendlyNets), a genome-scale metabolic model of Atopostipes suicloacalis. It holds 13 reactions and 12 genes.
The model file names no subsystems; reactions are grouped by the subsystem or pathway that their identifiers have in BiGG, VMH, KEGG or MetaCyc, so a group may be only a fragment of its pathway.

1. ATP:D-ribose 5-phosphotransferase (rxn00772_c0), EC 2.7.1.15
   ATP + D-Ribose => ADP + H+ + ribose-5-phosphate  (cytosol)
   Genes: SHE31336.1

2. D-ribose-5-phosphate aldose-ketose-isomerase (rxn00777_c0), EC 5.3.1.6
   ribose-5-phosphate <=> D-Ribulose5-phosphate  (cytosol)
   Genes: SHE85085.1

3. D-Ribulose-5-phosphate 3-epimerase (rxn01116_c0), EC 5.1.3.1
   D-Ribulose5-phosphate <=> D-Xylulose5-phosphate  (cytosol)
   Genes: SHE72743.1

4. Sedoheptulose-7-phosphate:D-glyceraldehyde-3-phosphate glycolaldehyde transferase (rxn01200_c0), EC 2.2.1.1
   Sedoheptulose7-phosphate + Glyceraldehyde3-phosphate <=> ribose-5-phosphate + D-Xylulose5-phosphate  (cytosol)
   Genes: SHE43122.1 or SHE69429.1

5. ATP:D-ribose-5-phosphate diphosphotransferase (rxn00770_c0), EC 2.7.6.1
   ATP + ribose-5-phosphate <=> AMP + H+ + PRPP  (cytosol)
   Genes: SHE63855.1

6. D-Ribose 1,5-phosphomutase (rxn00778_c0), EC 5.4.2.2, 5.4.2.7
   Ribose 1-phosphate <=> ribose-5-phosphate  (cytosol)
   Genes: SHE41635.1

7. 6-Phospho-D-glucono-1,5-lactone lactonohydrolase (rxn01476_c0), EC 3.1.1.31
   6-phospho-D-glucono-1-5-lactone + H2O => H+ + 6-Phospho-D-gluconate  (cytosol)
   Genes: SHE52944.1

8. 6-Phospho-D-gluconate:NADP+ 2-oxidoreductase (decarboxylating) (rxn01115_c0), EC 1.1.1.351, 1.1.1.44
   NADP + 6-Phospho-D-gluconate => NADPH + CO2 + D-Ribulose5-phosphate  (cytosol)
   Genes: SHE46735.1

9. 2-Deoxy-D-ribose 1-phosphate 1,5-phosphomutase (rxn01986_c0), EC 5.4.2.7
   deoxyribose-1-phosphate <=> deoxyribose-5-phosphate  (cytosol)
   Genes: SHE41635.1

10. 2-deoxy-D-ribose-5-phosphate acetaldehyde-lyase (D-glyceraldehyde-3-phosphate-forming) (rxn00784_c0), EC 4.1.2.4
   deoxyribose-5-phosphate <=> Acetaldehyde + Glyceraldehyde3-phosphate  (cytosol)
   Genes: SHE44538.1

11. Deoxyribokinase (rxn01987_c0), EC 2.7.1.15
   ADP + H+ + deoxyribose-5-phosphate <=> Thyminose + ATP  (cytosol)
   Genes: SHE31336.1

12. D-Glucono-1,5-lactone lactonohydrolase (rxn01107_c0), EC 3.1.1.17
   Gluconolactone + H2O => H+ + GLCN  (cytosol)
   Genes: SHE63189.1

13. ATP:D-Gluconate 6-phosphotransferase (rxn01275_c0), EC 2.7.1.12
   GLCN + ATP => ADP + H+ + 6-Phospho-D-gluconate  (cytosol)
   Genes: SHF05835.1